AGORA2 Salmonella enterica subsp enterica serovar Agona str 30 H 04: O-glycan degradation
Organism: Salmonella enterica subsp enterica serovar Agona str 30 H 04
5 reactions and 4 genes.

1. GD1b synthase
   CMP-N-acetyl-beta-neuraminate(2-) + ganglioside GM1 <-> CMP + GD1b + H+  (cytosol)
   Genes: WP_000348074.1 or SA30_RS18035

2. GD2 synthase
   N-Acetyl-D-galactosaminyl-1,4-beta-N-acetylneuraminyl-2,3-alpha-D- galactosyl-1,4-beta-D-glucosylceramide + CMP-N-acetyl-beta-neuraminate(2-) <-> CMP + GD2 + H+  (cytosol)
   Genes: WP_000348074.1 or SA30_RS18035

3. GQ1 synthase
   CMP-N-acetyl-beta-neuraminate(2-) + GT1a <-> CMP + GQ1 + H+  (cytosol)
   Genes: WP_000348074.1 or SA30_RS18035

4. GT1b synthase
   CMP-N-acetyl-beta-neuraminate(2-) + N-acetylneuraminosyl-D-galactosyl-N-acetyl-D-galactosaminyl-(N-acetylneuraminosyl)-D-galactosyl-D-glucosylceramide dianion <-> CMP + GT1b + H+  (cytosol)
   Genes: WP_000348074.1 or SA30_RS18035

5. Sialidase, Cytosol (Neu2)
   GT1b + H2O -> N-acetylneuraminate + GD1b  (cytosol)
   Genes: SA30_RS08260 or WP_000871527.1